Pyrimidine catabolism in Acinetobacter baumannii ABIsac ColiR
Subsystem of AGORA2 Acinetobacter baumannii ABIsac ColiR, a genome-scale metabolic model of Acinetobacter baumannii ABIsac ColiR, version 2.01. It holds 8 reactions and 5 genes.

- dUTP + Water => dUMP + proton + Diphosphate in the cytosol. DUTP Diphosphatase (EC 3.6.1.-, 3.6.1.23, 3.6.1.9), encoded by BN50_RS04470.
- dUMP + Water => Deoxyuridine + hydrogenphosphate in the cytosol. 5-Nucleotidase (dUMP) (EC 3.1.3.5, 3.1.3.89), encoded by BN50_RS09335 or (BN50_RS09595 or BN50_RS13500).
- dCMP + Water => Deoxycytidine + hydrogenphosphate in the cytosol. 5-Nucleotidase (dCMP) (EC 3.1.3.5, 3.1.3.89), encoded by BN50_RS09335.
- CMP + Water => Cytidine + hydrogenphosphate in the cytosol. 5-Nucleotidase (CMP) (EC 3.1.3.5, 3.1.3.91), encoded by BN50_RS09335.
- cytosine + alpha-D-Ribose 1-phosphate <=> Cytidine + hydrogenphosphate in the cytosol. pyrimidine nucleoside phosphorylase cytosine (EC 2.4.2.2), no gene assigned.
- dTMP + Water => hydrogenphosphate + Thymidine in the cytosol. 5-Nucleotidase (dTMP) (EC 3.1.3.35, 3.1.3.5, 3.1.3.89), encoded by BN50_RS09335.
- Water + P1,P4-Bis(5-uridyl) tetraphosphate; UppppU <=> 2 proton + UMP + UTP in the cytosol. P1,P4-Bis(5-nucleosyl)-tetraphosphate nucleotidohydrolase (EC 3.6.1.17), encoded by BN50_RS08895.
- Water + UMP => hydrogenphosphate + Uridine in the cytosol. 5-Nucleotidase (UMP) (EC 3.1.3.5), encoded by BN50_RS09335.